1284686.3 (emmamglass/ProbioticsAndWomensHealth): Metabolism of xenobiotics by cytochrome P450
Organism: Anaerococcus lactolyticus S7-1-13
19 reactions and 1 gene.
The model file names no subsystems; reactions are grouped by the subsystem or pathway that their identifiers have in BiGG, VMH, KEGG or MetaCyc, so a group may be only a fragment of its pathway.
Gene identifiers with a prefix, such as chon:NIES4102_02950, appear to be sequence matches in KEGG and can belong to other species.

- 2,3-Epoxyaflatoxin B1 + GSH <-> Aflatoxin B1exo-8,9-epoxide-GSH in the cytosol. glutathione-S-transferase (EC 2.5.1.18), encoded by chon:NIES4102_02950.
- 2,2-Dichlorooxirane + GSH <-> 2-(S-Glutathionyl)acetyl chloride + H+ + Cl- in the cytosol. 1,1-Dichloroethylene-Epoxide:Glutathione S-(Chloroepoxyethyl)Transferase [2-(S-Glutathionyl)Acetyl-Chloride-Forming] (EC 2.5.1.18), encoded by chon:NIES4102_02950.
- TCE + GSH <-> DCVG + H+ + Cl- in the cytosol. Trichloroethene:Glutathione S-(1,2-Dichlorovinyl)Transferase (EC 2.5.1.18), encoded by chon:NIES4102_02950.
- GSH + 2-(S-Glutathionyl)acetyl chloride <-> 2-(S-Glutathionyl)acetyl glutathione + H+ + Cl- in the cytosol. 2-(S-Glutathionyl)Acetyl-Chloride:Glutathione 2-(S-Glutathionyl)Acetyltransferase (EC 2.5.1.18), encoded by chon:NIES4102_02950.
- Chloroacetyl chloride + GSH <-> S-(2-Chloroacetyl)glutathione + H+ + Cl- in the cytosol. Chloroacetyl-Chloride:Glutathione S-Chloroacetyltransferase (EC 2.5.1.18), encoded by chon:NIES4102_02950.
- 1-Nitronaphthalene-5,6-oxide + GSH <-> 1-Nitro-5-hydroxy-6-glutathionyl-5,6-dihydronaphthalene in the cytosol. 1-Nitro-5-Hydroxy-6-Glutathionyl-5,6-Dihydronaphthalene Glutathione-Lyase (Epoxide-Forming) (EC 2.5.1.18), encoded by chon:NIES4102_02950.
- 1-Nitronaphthalene-7,8-oxide + GSH <-> 1-Nitro-7-hydroxy-8-glutathionyl-7,8-dihydronaphthalene in the cytosol. 1-Nitro-7-Hydroxy-8-Glutathionyl-7,8-Dihydronaphthalene Glutathione-Lyase (Epoxide-Forming) (EC 2.5.1.18), encoded by chon:NIES4102_02950.
- Bromobenzene-2,3-oxide + GSH <-> 2,3-Dihydro-2-S-glutathionyl-3-hydroxy bromobenzene in the cytosol. 2,3-Dihydro-2-S-Glutathionyl-3-Hydroxy Bromobenzene Glutathione-Lyase (Epoxide-Forming) (EC 2.5.1.18), encoded by chon:NIES4102_02950.
- Benzo[a]pyrene-cis-7,8-dihydrodiol + GSH <-> 7,8-Dihydro-7-hydroxy-8-S-glutathionyl-benzo[a]pyrene + H2O in the cytosol. 7,8-dihydro-7-hydroxy-8-S-glutathionyl-benzo[a]pyrene hydrolase (EC 2.5.1.18), encoded by chon:NIES4102_02950.
- (1S,2R)-Naphthalene epoxide + GSH <-> (1S)-Hydroxy-(2S)-glutathionyl-1,2-dihydronaphthalene in the cytosol. (1S)-Hydroxy-(2S)-Glutathionyl-1,2-Dihydronaphthalene Glutathione-Lyase (Epoxide-Forming) (EC 2.5.1.18), encoded by chon:NIES4102_02950.
- 2,2-Dichloroacetaldehyde + GSH <-> S-(2,2-Dichloro-1-hydroxy)ethyl glutathione in the cytosol. S-(2,2-Dichloro-1-Hydroxy)Ethyl-Glutathione 2,2-Dichloroacetaldehyde-Lyase (Glutathione-Forming) (EC 2.5.1.18), encoded by chon:NIES4102_02950.
- Benzo[a]pyrene-4,5-oxide + GSH <-> 4,5-Dihydro-4-hydroxy-5-S-glutathionyl-benzo[a]pyrene in the cytosol. 4,5-Dihydro-4-Hydroxy-5-S-Glutathionyl-Benzo[A]Pyrene Glutathione-Lyase (Epoxide-Forming) (EC 2.5.1.18), encoded by chon:NIES4102_02950.
- 2-Bromoacetaldehyde + GSH <-> HBr + S-(Formylmethyl)glutathione + H+ in the cytosol. 2-Bromoacetaldehyde:Glutathione S-(Formylmethyl)Transferase (EC 2.5.1.18), encoded by chon:NIES4102_02950.
- 1,2-Dibromoethane + GSH <-> Glutathione episulfonium ion + H+ + 2 HBr in the cytosol. 1,2-Dibromoethane:Glutathione Ethylenetransferase (EC 2.5.1.18), encoded by chon:NIES4102_02950.
- GSH + (1S,2R)-Naphthalene epoxide <-> (1R)-Glutathionyl-(2R)-hydroxy-1,2-dihydronaphthalene in the cytosol. (1R)-Glutathionyl-(2R)-Hydroxy-1,2-Dihydronaphthalene Glutathione-Lyase (Epoxide-Forming) (EC 2.5.1.18), encoded by chon:NIES4102_02950.
- Bromobenzene-3,4-oxide + GSH <-> 3,4-Dihydro-3-hydroxy-4-S-glutathionyl bromobenzene in the cytosol. 3,4-Dihydro-3-Hydroxy-4-S-Glutathionyl Bromobenzene Glutathione-Lyase (Epoxide-Forming) (EC 2.5.1.18), encoded by chon:NIES4102_02950.
- GSH + 1-Nitronaphthalene-5,6-oxide <-> 1-Nitro-5-glutathionyl-6-hydroxy-5,6-dihydronaphthalene in the cytosol. 1-Nitro-5-Glutathionyl-6-Hydroxy-5,6-Dihydronaphthalene Glutathione-Lyase (Epoxide-Forming) (EC 2.5.1.18), encoded by chon:NIES4102_02950.
- (1R,2S)-Naphthalene epoxide + GSH <-> (1R)-Hydroxy-(2R)-glutathionyl-1,2-dihydronaphthalene in the cytosol. (1R)-Hydroxy-(2R)-Glutathionyl-1,2-Dihydronaphthalene Glutathione-Lyase (Epoxide-Forming) (EC 2.5.1.18), encoded by chon:NIES4102_02950.
- GSH + 1-Nitronaphthalene-7,8-oxide <-> 1-Nitro-7-glutathionyl-8-hydroxy-7,8-dihydronaphthalene in the cytosol. 1-Nitro-7-Glutathionyl-8-Hydroxy-7,8-Dihydronaphthalene Glutathione-Lyase (Epoxide-Forming) (EC 2.5.1.18), encoded by chon:NIES4102_02950.